Pentose and glucuronate interconversions in an organism that the file does not name
Subsystem of ecKmarx_batch (ecModels, model), a genome-scale metabolic model of an organism that the file does not name. It holds 16 reactions and 13 genes.

1. L-Arabitol:NADP+ 1-oxidoreductase (r_0076), EC 1.1.1.21
   H+ + L-arabinose + NADPH => L-arabinitol + NADP(+)  (cytoplasm)
   Genes: ARA1 or ARA2

2. L-arabinitol:NAD+ 4-oxidoreductase (L-xylulose-forming) (r_0077), EC 1.1.1.12
   L-arabinitol + NAD => H+ + L-xylulose + NADH  (cytoplasm)
   Genes: XYL2

3. L-arabinitol:NAD+ 4-oxidoreductase (L-xylulose-forming) (reversible) (r_0077_REV), EC 1.1.1.12
   H+ + L-xylulose + NADH => L-arabinitol + NAD  (cytoplasm)
   Genes: XYL2

4. xylitol:NAD oxidoreductase (reversible) (r_0078_REV), EC 1.1.1.15
   H+ + L-xylulose + NADH => NAD + xylitol  (cytoplasm)
   Genes: XYL2

5. Xylitol:NADP+ oxidoreductase (r_0072), EC 1.1.1.21
   NADP(+) + xylitol => D-xylose + H+ + NADPH  (cytoplasm)
   Genes: XYL1

6. Xylitol:NADP+ oxidoreductase (reversible) (r_0072_REV), EC 1.1.1.21
   D-xylose + H+ + NADPH => NADP(+) + xylitol  (cytoplasm)
   Genes: XYL1

7. 2,5-dioxopentanoate:NADP+ 5-oxidoreductase (r_0070), EC 1.2.1.3, 1.2.1.26
   2,5-dioxopentanoate + H2O + NADP(+) => 2-oxoglutarate + 2 H+ + NADPH  (cytoplasm)
   Genes: ALD2 or ALD4 or ALD5 or ALD6 or aldA

8. 2,5-dioxopentanoate:NADP+ 5-oxidoreductase (reversible) (r_0070_REV), EC 1.2.1.3, 1.2.1.26
   2-oxoglutarate + 2 H+ + NADPH => 2,5-dioxopentanoate + H2O + NADP(+)  (cytoplasm)
   Genes: ALD2 or ALD4 or ALD5 or ALD6 or aldA

9. Xylitol:NAD+ 2-oxidoreductase (D-xylulose-forming) (r_0074), EC 1.1.1.9
   NAD + xylitol => D-xylulose + H+ + NADH  (cytoplasm)
   Genes: XYL2

10. ATP:D-xylulose 5-phosphotransferase (r_0073), EC 2.7.1.17
   ATP + D-xylulose => ADP + D-xylulose 5-phosphate + H+  (cytoplasm)
   Genes: XKS1

11. Xylitol:NAD+ 2-oxidoreductase (D-xylulose-forming) (reversible) (r_0074_REV), EC 1.1.1.9
   D-xylulose + H+ + NADH => NAD + xylitol  (cytoplasm)
   Genes: XYL2

12. xylitol:NAD oxidoreductase (r_0078), EC 1.1.1.15
   NAD + xylitol => H+ + L-xylulose + NADH  (cytoplasm)
   Genes: XYL2

13. UTP:alpha-D-glucose-1-phosphate uridylyltransferase (No1) (r_0071No1)
   D-glucose 1-phosphate + H+ + UTP + 2.9728e-06 prot_W0TEV0 => diphosphate + UDP-D-glucose  (cytoplasm)
   Genes: UGP1

14. Ribitol:NAD+ 2-oxidoreductase (r_0075), EC 1.1.1.56
   NAD + ribitol => D-ribulose + H+ + NADH  (cytoplasm)
   Genes: sdh

15. ATP:D-xylulose 5-phosphotransferase (r_0079), EC 2.7.1.17
   ATP + D-ribulose => ADP + D-ribulose 5-phosphate + H+  (cytoplasm)
   Genes: KLMA_40133

16. Ribitol:NAD+ 2-oxidoreductase (reversible) (r_0075_REV), EC 1.1.1.56
   D-ribulose + H+ + NADH => NAD + ribitol  (cytoplasm)
   Genes: sdh